Pathway: Base excision repair - Bacteroides thetaiotaomicron 7330
KEGG pathway btho03410
Organism: Bacteroides thetaiotaomicron 7330 (Prokaryotes > Bacteria > Bacteroidota > Bacteroides)
Projected from a reference pathway through KEGG orthologs, so not all of it need apply to this organism.
Class: Genetic Information Processing > Replication and repair

[Genes]
* nth (Btheta7330_01347): Endonuclease III [K10773; EC 3.2.2.-, 4.2.99.18]
* ung (Btheta7330_00912): Uracil-DNA glycosylase [K03648; EC 3.2.2.27]
* yfhQ (Btheta7330_01716): putative A/G-specific adenine glycosylase YfhQ [K03575; EC 3.2.2.31]
* mutM (Btheta7330_03596): Formamidopyrimidine-DNA glycosylase [K10563; EC 3.2.2.23, 4.2.99.18]
* tag (Btheta7330_00691): DNA-3-methyladenine glycosylase 1 [K01246; EC 3.2.2.20]
* exoA (Btheta7330_02144): Exodeoxyribonuclease [K01142; EC 3.1.11.2]
* nfo (Btheta7330_03341): Endonuclease 4 [K01151; EC 3.1.21.2]
* polA (Btheta7330_05042): DNA polymerase I [K02335; EC 2.7.7.7]
* recJ (Btheta7330_00532): Single-stranded-DNA-specific exonuclease RecJ [K07462; EC 3.1.-.-]
* ligA (Btheta7330_02526): DNA ligase [K01972; EC 6.5.1.2]
